One subsystem of KBase model GCF_000967305.2, a genome-scale metabolic model of Alcaligenes faecalis: 64 reactions and 75 genes.
The model file names no subsystems; reactions are grouped by the subsystem or pathway that their identifiers have in BiGG, VMH, KEGG or MetaCyc, so a group may be only a fragment of its pathway.

1. Transport of dicarboxylates, extracellular, EC 2.A.56.-.-
   H+ [extracellular space] + Fumarate [extracellular space] ⇌ H+ [cytosol] + Fumarate [cytosol]
   Genes: (UZ73_RS08515 and UZ73_RS00905 and dctP and UZ73_RS07260 and UZ73_RS05540 and dctP and UZ73_RS10055 and dctP and dctP and UZ73_RS05485) or UZ73_RS14415

2. Transport of succinate, extracellular, EC 2.A.56.-.-
   Succinate [extracellular space] + H+ [extracellular space] ⇌ Succinate [cytosol] + H+ [cytosol]
   Genes: (UZ73_RS08515 and UZ73_RS00905 and dctP and UZ73_RS07260 and UZ73_RS05540 and dctP and UZ73_RS10055 and dctP and dctP and UZ73_RS05485) or UZ73_RS14415

3. L-methionine R-oxide transport via ABC system
   H2O [cytosol] + ATP [cytosol] + L-methionine R-oxide [extracellular space] → ADP [cytosol] + Phosphate [cytosol] + H+ [cytosol] + L-methionine R-oxide [cytosol]
   Genes: UZ73_RS10160 and UZ73_RS06600 and UZ73_RS10185 and UZ73_RS10150 and UZ73_RS10190 and UZ73_RS06595 and UZ73_RS10175

4. Lead (Pb+2) ABC transporter
   H2O [cytosol] + ATP [cytosol] + Pb [cytosol] → ADP [cytosol] + Phosphate [cytosol] + H+ [cytosol] + Pb [extracellular space]
   Genes: UZ73_RS09935 and UZ73_RS15360 and UZ73_RS18800

5. glycine transport in/out via proton symport, EC 2.A.3.1.-
   Glycine [extracellular space] + H+ [extracellular space] ⇌ Glycine [cytosol] + H+ [cytosol]
   Genes: UZ73_RS15900

6. oligopeptide-transporting ATPase, EC 3.6.3.23, 3.A.1.5.-
   H2O [cytosol] + ATP [cytosol] + L-alanylglycine [extracellular space] → ADP [cytosol] + Phosphate [cytosol] + H+ [cytosol] + L-alanylglycine [cytosol]
   Genes: UZ73_RS10245 or (UZ73_RS05580 and UZ73_RS10240) or (UZ73_RS02100 and UZ73_RS18215 and UZ73_RS05595)

7. Dipeptide transport via ABC system (ala-thr), EC 3.A.1.5.-
   H2O [cytosol] + ATP [cytosol] + ala-L-Thr-L [extracellular space] → ADP [cytosol] + Phosphate [cytosol] + H+ [cytosol] + ala-L-Thr-L [cytosol]
   Genes: UZ73_RS10245 or (UZ73_RS05580 and UZ73_RS10240) or (UZ73_RS02100 and UZ73_RS18215 and UZ73_RS05595)

8. Dipeptide transport via ABC system (ala-glu), EC 3.A.1.5.-
   H2O [cytosol] + ATP [cytosol] + ala-L-glu-L [extracellular space] → ADP [cytosol] + Phosphate [cytosol] + H+ [cytosol] + ala-L-glu-L [cytosol]
   Genes: UZ73_RS10245 or (UZ73_RS05580 and UZ73_RS10240) or (UZ73_RS02100 and UZ73_RS18215 and UZ73_RS05595)

9. salicin transport via PEP:Pyr PTS
   Phosphoenolpyruvate [cytosol] + Salicin [extracellular space] ⇌ Pyruvate [cytosol] + Salicin-6P [cytosol]
   Genes: ptsP

10. oligopeptide-transporting ATPase, EC 3.6.3.23, 3.A.1.5.-
   H2O [cytosol] + ATP [cytosol] + Cys-Gly [extracellular space] → ADP [cytosol] + Phosphate [cytosol] + H+ [cytosol] + Cys-Gly [cytosol]
   Genes: UZ73_RS10245 or (UZ73_RS05580 and UZ73_RS10240) or (UZ73_RS02100 and UZ73_RS18215 and UZ73_RS05595)

11. transport of (r)-3-hydroxybutanoate [extraorganism-cytosol](passive)
   (R)-3-Hydroxybutanoate [extracellular space] ⇌ (R)-3-Hydroxybutanoate [cytosol]
   Genes: UZ73_RS15775

12. Ammonia transport via diffusion
   NH3 [extracellular space] ⇌ NH3 [cytosol]
   Genes: UZ73_RS02705

13. hexanesulfonate transport via ABC system
   H2O [cytosol] + ATP [cytosol] + hexanesulfonate [extracellular space] → ADP [cytosol] + Phosphate [cytosol] + H+ [cytosol] + hexanesulfonate [cytosol]
   Genes: UZ73_RS09120 and UZ73_RS12935 and UZ73_RS11055 and UZ73_RS11065 and UZ73_RS02815 and UZ73_RS06260

14. oligopeptide-transporting ATPase, EC 3.6.3.23, 3.A.1.5.-
   H2O [cytosol] + ATP [cytosol] + Gly-Met [extracellular space] → ADP [cytosol] + Phosphate [cytosol] + H+ [cytosol] + Gly-Met [cytosol]
   Genes: UZ73_RS10245 or (UZ73_RS05580 and UZ73_RS10240) or (UZ73_RS02100 and UZ73_RS18215 and UZ73_RS05595)

15. cytochrome oxidase bo3 (ubiquinol-8: 2.5 protons)
   0.5 O2 [cytosol] + 2.5 H+ [cytosol] + Ubiquinol-8 [cytosol] → H2O [cytosol] + 2.5 H+ [extracellular space] + Ubiquinone-8 [cytosol]
   Genes: (UZ73_RS13170 and UZ73_RS06785 and cydB and UZ73_RS06780) or sdhC or (petA and UZ73_RS12055) or (cydD and cydC)

16. Hexadecanoate transport via proton symport
   H+ [extracellular space] + Palmitate [extracellular space] ⇌ H+ [cytosol] + Palmitate [cytosol]
   Genes: UZ73_RS11100

17. oligopeptide-transporting ATPase, EC 3.6.3.23, 3.A.1.5.-
   H2O [cytosol] + ATP [cytosol] + ala-L-asp-L [extracellular space] → ADP [cytosol] + Phosphate [cytosol] + H+ [cytosol] + ala-L-asp-L [cytosol]
   Genes: UZ73_RS10245 or (UZ73_RS05580 and UZ73_RS10240) or (UZ73_RS02100 and UZ73_RS18215 and UZ73_RS05595)

18. Gly-Phe ABC transporters, EC 3.A.1.5.-
   H2O [cytosol] + ATP [cytosol] + Gly-Phe [extracellular space] → ADP [cytosol] + Phosphate [cytosol] + H+ [cytosol] + Gly-Phe [cytosol]
   Genes: UZ73_RS10245 or (UZ73_RS05580 and UZ73_RS10240) or (UZ73_RS02100 and UZ73_RS18215 and UZ73_RS05595)

19. D-serine transport via proton symport, EC 2.A.3.1.-
   H+ [extracellular space] + D-Serine [extracellular space] ⇌ H+ [cytosol] + D-Serine [cytosol]
   Genes: UZ73_RS15900

20. SERt2, EC 2.A.42.-.-
   L-Serine [extracellular space] + H+ [extracellular space] ⇌ L-Serine [cytosol] + H+ [cytosol]
   Genes: UZ73_RS15900

21. ferrichrome transport via ABC system
   H2O [cytosol] + ATP [cytosol] + Ferrichrome [extracellular space] → ADP [cytosol] + Phosphate [cytosol] + H+ [cytosol] + Ferrichrome [cytosol]
   Genes: UZ73_RS08365

22. Gly-Cys ABC transporters, EC 3.A.1.5.-
   H2O [cytosol] + ATP [cytosol] + Gly-Cys [extracellular space] → ADP [cytosol] + Phosphate [cytosol] + H+ [cytosol] + Gly-Cys [cytosol]
   Genes: UZ73_RS10245 or (UZ73_RS05580 and UZ73_RS10240) or (UZ73_RS02100 and UZ73_RS18215 and UZ73_RS05595)

23. Xanthine ion-coupled transport, EC 2.A.40.-.-
   H+ [extracellular space] + XAN [extracellular space] ⇌ H+ [cytosol] + XAN [cytosol]
   Genes: UZ73_RS18500 and UZ73_RS17920 and UZ73_RS12330 and UZ73_RS07810 and UZ73_RS13850

24. oligopeptide-transporting ATPase, EC 3.6.3.23, 3.A.1.5.-
   H2O [cytosol] + ATP [cytosol] + Gly-Gln [extracellular space] → ADP [cytosol] + Phosphate [cytosol] + H+ [cytosol] + Gly-Gln [cytosol]
   Genes: UZ73_RS10245 or (UZ73_RS05580 and UZ73_RS10240) or (UZ73_RS02100 and UZ73_RS18215 and UZ73_RS05595)

25. iron (III) dicitrate transport via ABC system
   H2O [cytosol] + ATP [cytosol] + 2 Citrate [extracellular space] + fe3 [extracellular space] → ADP [cytosol] + Phosphate [cytosol] + H+ [cytosol] + 2 Citrate [cytosol] + fe3 [cytosol]
   Genes: UZ73_RS09090

26. ATP phosphohydrolase (vitamin B12-importing), EC 3.6.3.33
   H2O [cytosol] + ATP [cytosol] + Vitamin B12r [extracellular space] → ADP [cytosol] + Phosphate [cytosol] + H+ [cytosol] + Vitamin B12r [cytosol]
   Genes: UZ73_RS13365

27. D-alanine transport via proton symport, EC 2.A.3.1.-
   H+ [extracellular space] + D-Alanine [extracellular space] ⇌ H+ [cytosol] + D-Alanine [cytosol]
   Genes: UZ73_RS15900 or UZ73_RS15900

28. Arsenate transporter
   Arsenate [cytosol] → Arsenate [extracellular space]
   Genes: UZ73_RS14010

29. Gly-Try ABC transporters, EC 3.A.1.5.-
   H2O [cytosol] + ATP [cytosol] + Gly-Tyr [extracellular space] → ADP [cytosol] + Phosphate [cytosol] + H+ [cytosol] + Gly-Tyr [cytosol]
   Genes: UZ73_RS10245 or (UZ73_RS05580 and UZ73_RS10240) or (UZ73_RS02100 and UZ73_RS18215 and UZ73_RS05595)

30. Proton sodium antiport
   H+ [cytosol] + Na+ [extracellular space] ⇌ H+ [extracellular space] + Na+ [cytosol]
   Genes: nhaA or UZ73_RS16055 or UZ73_RS16055

31. Tetradecanoate transport via proton symport
   H+ [extracellular space] + Myristic acid [extracellular space] ⇌ H+ [cytosol] + Myristic acid [cytosol]
   Genes: UZ73_RS11100

32. cobalt transport in/out via permease (no H+)
   Co2+ [cytosol] ⇌ Co2+ [extracellular space]
   Genes: UZ73_RS05610 and UZ73_RS13320 and UZ73_RS13330

33. L-methionine S-oxide transport via ABC system
   H2O [cytosol] + ATP [cytosol] + L-Methionine S-oxide [extracellular space] → ADP [cytosol] + Phosphate [cytosol] + H+ [cytosol] + L-Methionine S-oxide [cytosol]
   Genes: UZ73_RS10160 and UZ73_RS06600 and UZ73_RS10185 and UZ73_RS10150 and UZ73_RS10190 and UZ73_RS06595 and UZ73_RS10175

34. chlorideion transport out via diffusion
   Cl- [cytosol] ⇌ Cl- [extracellular space]
   Genes: UZ73_RS06775

35. oligopeptide-transporting ATPase, EC 3.6.3.23, 3.A.1.5.-
   H2O [cytosol] + ATP [cytosol] + Ala-Leu [extracellular space] → ADP [cytosol] + Phosphate [cytosol] + H+ [cytosol] + Ala-Leu [cytosol]
   Genes: UZ73_RS10245 or (UZ73_RS05580 and UZ73_RS10240) or (UZ73_RS02100 and UZ73_RS18215 and UZ73_RS05595)

36. cysteate transport via ABC system
   H2O [cytosol] + ATP [cytosol] + L-Cysteate [extracellular space] → ADP [cytosol] + Phosphate [cytosol] + H+ [cytosol] + L-Cysteate [cytosol]
   Genes: UZ73_RS09120 and UZ73_RS12935 and UZ73_RS11055 and UZ73_RS11065 and UZ73_RS06260 and UZ73_RS02815

37. oligopeptide-transporting ATPase, EC 3.6.3.23
   H2O [cytosol] + ATP [cytosol] + gly-asp-L [extracellular space] → ADP [cytosol] + Phosphate [cytosol] + H+ [cytosol] + gly-asp-L [cytosol]
   Genes: UZ73_RS10245 or (UZ73_RS05580 and UZ73_RS10240) or (UZ73_RS02100 and UZ73_RS18215 and UZ73_RS05595)

38. Fe(III)dicitrate-ABC transport, EC 3.6.3.34, 7.2.2.r
   H2O [cytosol] + ATP [cytosol] + Fe(III)dicitrate [extracellular space] → ADP [cytosol] + Phosphate [cytosol] + H+ [cytosol] + Fe(III)dicitrate [cytosol]
   Genes: UZ73_RS09090

39. MOPS transport via ABC system
   H2O [cytosol] + ATP [cytosol] + MOPS [extracellular space] → ADP [cytosol] + Phosphate [cytosol] + H+ [cytosol] + MOPS [cytosol]
   Genes: UZ73_RS09120 and UZ73_RS12935 and UZ73_RS11055 and UZ73_RS11065 and UZ73_RS06260 and UZ73_RS02815

40. Hypoxanthine ion-coupled transport
   H+ [extracellular space] + HYXN [extracellular space] ⇌ H+ [cytosol] + HYXN [cytosol]
   Genes: UZ73_RS00840

41. Dipeptide transport via ABC system (gly-pro-L), EC 3.A.1.5.-
   H2O [cytosol] + ATP [cytosol] + gly-pro-L [extracellular space] → ADP [cytosol] + Phosphate [cytosol] + H+ [cytosol] + gly-pro-L [cytosol]
   Genes: UZ73_RS10245 or (UZ73_RS05580 and UZ73_RS10240) or (UZ73_RS02100 and UZ73_RS18215 and UZ73_RS05595)

42. sulfate transport in via proton symport, EC 2.A.53.-.-
   Sulfate [extracellular space] + H+ [extracellular space] ⇌ Sulfate [cytosol] + H+ [cytosol]
   Genes: UZ73_RS15365 and UZ73_RS04955

43. cytochrome-c oxidase (H+/e- = 2), EC 1.9.3.1
   0.5 O2 [cytosol] + 6 H+ [cytosol] + 2 Cytochrome c2+ [cytosol] ⇌ H2O [cytosol] + 4 H+ [extracellular space] + 2 Cytochrome c3+ [cytosol]
   Genes: UZ73_RS04505 and ctaD and coxB and UZ73_RS11725

44. Gly-Leu ABC transporters, EC 3.A.1.5.-
   H2O [cytosol] + ATP [cytosol] + Gly-Leu [extracellular space] → ADP [cytosol] + Phosphate [cytosol] + H+ [cytosol] + Gly-Leu [cytosol]
   Genes: UZ73_RS10245 or (UZ73_RS05580 and UZ73_RS10240) or (UZ73_RS02100 and UZ73_RS18215 and UZ73_RS05595)

45. O2 transport via diffusion
   O2 [extracellular space] ⇌ O2 [cytosol]

46. Vitamin ABC transport
   H2O [cytosol] + ATP [cytosol] + Vitamin B12 [extracellular space] → ADP [cytosol] + Phosphate [cytosol] + H+ [cytosol] + Vitamin B12 [cytosol]
   Genes: UZ73_RS13365

47. choline transport via proton symport
   H+ [extracellular space] + Choline [extracellular space] ⇌ H+ [cytosol] + Choline [cytosol]
   Genes: UZ73_RS04455

48. Dipeptide transport via ABC system (gly-glu)
   H2O [cytosol] + ATP [cytosol] + gly-glu-L [extracellular space] → ADP [cytosol] + Phosphate [cytosol] + H+ [cytosol] + gly-glu-L [cytosol]
   Genes: UZ73_RS10245 or (UZ73_RS05580 and UZ73_RS10240) or (UZ73_RS02100 and UZ73_RS18215 and UZ73_RS05595)

49. oligopeptide-transporting ATPase, EC 3.6.3.23, 3.A.1.5.-
   H2O [cytosol] + ATP [cytosol] + Ala-Gln [extracellular space] → ADP [cytosol] + Phosphate [cytosol] + H+ [cytosol] + Ala-Gln [cytosol]
   Genes: UZ73_RS10245 or (UZ73_RS05580 and UZ73_RS10240) or (UZ73_RS02100 and UZ73_RS18215 and UZ73_RS05595)

50. Uracil permease, EC 2.A.40.-.-
   H+ [extracellular space] + Uracil [extracellular space] ⇌ H+ [cytosol] + Uracil [cytosol]
   Genes: UZ73_RS06200

51. Dipeptide transport via ABC system (met-ala), EC 3.A.1.5.-
   H2O [cytosol] + ATP [cytosol] + met-L-ala-L [extracellular space] → ADP [cytosol] + Phosphate [cytosol] + H+ [cytosol] + met-L-ala-L [cytosol]
   Genes: UZ73_RS10245 or (UZ73_RS05580 and UZ73_RS10240) or (UZ73_RS02100 and UZ73_RS18215 and UZ73_RS05595)

52. Dipeptide transport via ABC system (gly-asn), EC 3.A.1.5.-
   H2O [cytosol] + ATP [cytosol] + gly-asn-L [extracellular space] → ADP [cytosol] + Phosphate [cytosol] + H+ [cytosol] + gly-asn-L [cytosol]
   Genes: UZ73_RS10245 or (UZ73_RS05580 and UZ73_RS10240) or (UZ73_RS02100 and UZ73_RS18215 and UZ73_RS05595)

53. Octadecanoate transport via proton symport
   H+ [extracellular space] + ocdca [extracellular space] ⇌ H+ [cytosol] + ocdca [cytosol]
   Genes: UZ73_RS11100

54. oligopeptide-transporting ATPase, EC 3.6.3.23, 3.A.1.5.-
   H2O [cytosol] + ATP [cytosol] + Ala-His [extracellular space] → ADP [cytosol] + Phosphate [cytosol] + H+ [cytosol] + Ala-His [cytosol]
   Genes: UZ73_RS10245 or (UZ73_RS05580 and UZ73_RS10240) or (UZ73_RS02100 and UZ73_RS18215 and UZ73_RS05595)

55. PHEt6, EC 2.A.3.1.-
   L-Phenylalanine [extracellular space] + H+ [extracellular space] ⇌ L-Phenylalanine [cytosol] + H+ [cytosol]
   Genes: UZ73_RS08290

56. Maltose permease MAL31, EC 2.A.56.-.-
   H+ [extracellular space] + L-Malate [extracellular space] ⇌ H+ [cytosol] + L-Malate [cytosol]
   Genes: UZ73_RS14415

57. CO2 transporter via diffusion
   CO2 [extracellular space] ⇌ CO2 [cytosol]

58. transport of 4-hydroxybenzyl alcohol [extraorganism-cytosol](passive)
   4-Hydroxy-benzylalcohol [cytosol] → 4-Hydroxy-benzylalcohol [extracellular space]

59. Copper transport via ABC system
   H2O [cytosol] + ATP [cytosol] + Cu2+ [extracellular space] → ADP [cytosol] + Phosphate [cytosol] + Cu2+ [cytosol] + H+ [cytosol]
   Genes: UZ73_RS09935 and UZ73_RS15360 and UZ73_RS18800 and UZ73_RS02185

60. Copper-transporting ATPase, EC 3.6.3.-, 3.6.3.4, 3.A.3.-.-
   H2O [cytosol] + ATP [cytosol] + Cu2+ [cytosol] → ADP [cytosol] + Phosphate [cytosol] + Cu2+ [extracellular space] + H+ [cytosol]
   Genes: UZ73_RS09935 and UZ73_RS18800 and UZ73_RS15360 and UZ73_RS02185

61. Mg2+-importing ATPase, EC 3.6.3.2, 7.2.2.m
   H2O [cytosol] + ATP [cytosol] + Mg [extracellular space] → ADP [cytosol] + Phosphate [cytosol] + H+ [cytosol] + Mg [cytosol]

62. magnesium transport in/out via permease (no H+), EC 1.A.35.-.-
   Mg [cytosol] ⇌ Mg [extracellular space]
   Genes: UZ73_RS05610 and UZ73_RS13320 and UZ73_RS13330

63. EX_pro_L_e
   L-Proline [cytosol] ⇌ L-Proline [extracellular space]
   Genes: proP and UZ73_RS03780 and UZ73_RS12605 and UZ73_RS07020 and UZ73_RS16185

64. L-proline transport in via proton symport
   H+ [extracellular space] + L-Proline [extracellular space] ⇌ H+ [cytosol] + L-Proline [cytosol]
   Genes: proP and UZ73_RS03780 and UZ73_RS12605 and UZ73_RS07020 and UZ73_RS16185

Subsystem: Transport